phenylalaninebiosynthesisII in Zea mays
Subsystem of PlantCoreMetabolism v1.3.0 (sshameer/Sorghum), a genome-scale metabolic model of Zea mays. It holds 3 reactions and 8 genes.

1. CHORISMATEMUT-RXN:Chorismate mutase, EC 5.4.99.5
   Chorismate → Prephenate  (plastid)

2. PREPHENATE-TRANSAMINE-RXN:glutamate-prephenate aminotransferase, EC 2.6.1.79
   L-Glutamate + Prephenate → CPD-659 + 2-KETOGLUTARATE  (plastid)
   Genes: Zm00001d010190 or Zm00001d042685

3. CARBOXYCYCLOHEXADIENYL-DEHYDRATASE-RXN:Carboxycyclohexadienyl dehydratase, EC 4.2.1.91
   H+ + CPD-659 → H2O + L-Phenylalanine + CARBON-DIOXIDE  (plastid)
   Genes: Zm00001d047072 or Zm00001d021611 or Zm00001d005351 or Zm00001d048561 or Zm00001d025333 or Zm00001d003830

Genes: Zm00001d010190, Zm00001d042685, Zm00001d047072, Zm00001d021611, Zm00001d005351, Zm00001d048561, Zm00001d025333, Zm00001d003830